Pentose phosphate pathway in Thermoplasma acidophilum DSM 1728
Subsystem of No description (dengxiao01/model_contorl), a genome-scale metabolic model of Thermoplasma acidophilum DSM 1728. It holds 3 reactions and 3 genes.
The model file names no subsystems; reactions are grouped by the subsystem or pathway that their identifiers have in BiGG, VMH, KEGG or MetaCyc, so a group may be only a fragment of its pathway.

- beta-D-fructose 6-phosphate + D-erythrose 4-phosphate ⇌ D-sedoheptulose 7-phosphate + D-glyceraldehyde 3-phosphate in the generic compartment 1. mnxr112107 (EC 2.2.1.2), encoded by tal;Ta0616. Rhea 17053, 17054; KEGG R01827, R08575; MetaNetX MNXR112107.
- 2-deoxy-D-ribose 5-phosphate ⇌ D-glyceraldehyde 3-phosphate + acetaldehyde in the generic compartment 1. mnxr153401 (EC 4.1.2.4), encoded by deoC;Ta0684. Rhea 12821, 12822; KEGG R01066; MetaNetX MNXR153401.
- D-glucose + NADP(+) ⇌ H(+) + D-glucono-1,5-lactone + NADPH in the generic compartment 1. mnxr192202 (EC 1.1.1.119, 1.1.1.179, 1.1.1.359, 1.1.1.360, 1.1.1.47, 1.3.1.20), encoded by gdh;Ta0897. Rhea 14405, 14406; KEGG R07147; MetaNetX MNXR192202.

Genes: tal;Ta0616, deoC;Ta0684, gdh;Ta0897